Pathway: Biosynthesis of various plant secondary metabolites - Delftia sp. UGAL515B_04
KEGG pathway delu00999
Organism: Delftia sp. UGAL515B_04 (Prokaryotes > Bacteria > Betaproteobacteria > Delftia)
Projected from a reference pathway through KEGG orthologs, so not all of it need apply to this organism.
Only part of this genome's gene assignments is listed here.
Class: Metabolism > Biosynthesis of other secondary metabolites

## Reactions
* L-Methionine => S-Adenosyl-L-methionine. Orthophosphate + Diphosphate + S-Adenosyl-L-methionine <=> ATP + L-Methionine + H2O (R00177, EC 2.5.1.6). Catalysed by S-adenosylmethionine synthetase: metK (OK021_11235).
